One subsystem of GCF_001457615_Pseud (hariszaf/metabolic_toy_model), a genome-scale metabolic model of an organism or community that the file does not name: 51 reactions and 35 genes.
The model file names no subsystems; reactions are grouped by the subsystem or pathway that their identifiers have in BiGG, VMH, KEGG or MetaCyc, so a group may be only a fragment of its pathway.

1. 3-hydroxyacyl-[acyl-carrier-protein] dehydratase (n-C8:0), EC 2.3.1.-, 2.3.1.85, 2.3.1.86, 4.2.1.58, 4.2.1.59, 4.2.1.61
   (R)-3-Hydroxyoctanoyl-[acyl-carrier protein] → H2O + Trans-Oct-2-enoyl-[acyl-carrier protein]  (cytosol)
   Genes: NZ_LN831024_1_1312 or NZ_LN831024_1_3450
   KEGG R04537; MetaNetX MNXR94888

2. Enoyl-[acyl-carrier-protein] reductase (NADH) (n-C8:0), EC 2.3.1.-
   H+ + NADH + Trans-Oct-2-enoyl-[acyl-carrier protein] → NAD+ + Octanoyl-ACP (n-C8:0ACP)  (cytosol)
   Genes: NZ_LN831024_1_3245
   MetaNetX MNXR97867

3. Fatty-acyl-ACP hydrolase, EC 3.1.2.21
   H2O + Octanoyl-ACP (n-C8:0ACP) → Acyl carrier protein + H+ + Octanoate (n-C8:0)  (cytosol)
   Genes: NZ_LN831024_1_4564
   MetaNetX MNXR99125

4. Acyl-[acyl-carrier-protein] synthetase  (n-C14:1), EC 6.2.1.20
   Acyl carrier protein + ATP + Tetradecenoate (n-C14:1) → AMP + Diphosphate + Cis-tetradec-7-enoyl-[acyl-carrier protein] (n-C14:1)  (cytosol)
   Genes: NZ_LN831024_1_2001
   MetaNetX MNXR95141

5. Fatty-acyl-ACP hydrolase, EC 3.1.2.14
   H2O + Cis-tetradec-7-enoyl-[acyl-carrier protein] (n-C14:1) → Acyl carrier protein + H+ + Tetradecenoate (n-C14:1)  (cytosol)
   Genes: NZ_LN831024_1_4564
   MetaNetX MNXR99093

6. Acyl-[acyl-carrier-protein] synthetase  (n-C16:1)
   Acyl carrier protein + ATP + Hexadecenoate (n-C16:1) → AMP + Cis-hexadec-9-enoyl-[acyl-carrier protein] (n-C16:1) + Diphosphate  (cytosol)
   Genes: NZ_LN831024_1_2001
   MetaNetX MNXR95143

7. Fatty-acyl-ACP hydrolase, EC 3.1.2.14
   H2O + Cis-hexadec-9-enoyl-[acyl-carrier protein] (n-C16:1) → Acyl carrier protein + H+ + Hexadecenoate (n-C16:1)  (cytosol)
   Genes: NZ_LN831024_1_4564
   MetaNetX MNXR99103

8. Acyl-[acyl-carrier-protein] synthetase  (n-C12:0), EC 6.2.1.
   Acyl carrier protein + ATP + Dodecanoate (n-C12:0) → AMP + Dodecanoyl-ACP (n-C12:0ACP) + Diphosphate  (cytosol)
   Genes: NZ_LN831024_1_2001
   MetaNetX MNXR95146

9. Fatty-acyl-ACP hydrolase, EC 3.1.2.21
   Dodecanoyl-ACP (n-C12:0ACP) + H2O → Acyl carrier protein + Dodecanoate (n-C12:0) + H+  (cytosol)
   Genes: NZ_LN831024_1_4564
   MetaNetX MNXR99087

10. Acyl-[acyl-carrier-protein] synthetase  (n-C8:0), EC 6.2.1.
   Acyl carrier protein + ATP + Octanoate (n-C8:0) → AMP + Octanoyl-ACP (n-C8:0ACP) + Diphosphate  (cytosol)
   Genes: NZ_LN831024_1_2001
   MetaNetX MNXR95148

11. Enoyl-[acyl-carrier-protein] reductase (NADPH) (n-C8:0), EC 2.3.1.86
   H+ + NADPH + Trans-Oct-2-enoyl-[acyl-carrier protein] → NADP+ + Octanoyl-ACP (n-C8:0ACP)  (cytosol)
   Genes: NZ_LN831024_1_3245
   MetaNetX MNXR97868

12. D-alanine-D-alanine ligase (reversible), EC 6.3.2.4
   2 D-Alanine + ATP ⇌ ADP + D-Alanyl-D-alanine + H+ + Phosphate  (cytosol)
   Genes: NZ_LN831024_1_4623 or NZ_LN831024_1_742
   Rhea 11224, 11225; KEGG R01150; MetaNetX MNXR95678

13. UDP-N-acetylmuramoyl-L-alanyl-D-glutamyl-meso-2,6-diaminopimeloyl-D-alanyl-D-alanine synthetase, EC 6.3.2.10
   D-Alanyl-D-alanine + ATP + UDP-N-acetylmuramoyl-L-alanyl-D-gamma-glutamyl-meso-2,6-diaminopimelate → ADP + H+ + Phosphate + UDP-N-acetylmuramoyl-L-alanyl-D-glutamyl-meso-2,6-diaminopimeloyl-D-alanyl-D-alanine  (cytosol)
   Genes: NZ_LN831024_1_4629
   MetaNetX MNXR105094

14. Phospho-N-acetylmuramoyl-pentapeptide-transferase (meso-2,6-diaminopimelate), EC 2.7.8.13
   Undecaprenyl phosphate + UDP-N-acetylmuramoyl-L-alanyl-D-glutamyl-meso-2,6-diaminopimeloyl-D-alanyl-D-alanine → Undecaprenyl-diphospho-N-acetylmuramoyl-L-alanyl-D-glutamyl-meso-2,6-diaminopimeloyl-D-alanyl-D-alanine + UMP  (cytosol)
   Genes: NZ_LN831024_1_4628
   MetaNetX MNXR102373

15. UDP-N-acetylglucosamine-N-acetylmuramyl-(pentapeptide)pyrophosphoryl-undecaprenol N-acetylglucosamine transferase, EC 2.4.1.227
   UDP-N-acetyl-D-glucosamine + Undecaprenyl-diphospho-N-acetylmuramoyl-L-alanyl-D-glutamyl-meso-2,6-diaminopimeloyl-D-alanyl-D-alanine → H+ + Undecaprenyl-diphospho-N-acetylmuramoyl-(N-acetylglucosamine)-L-ala-D-glu-meso-2,6-diaminopimeloyl-D-ala-D-ala + UDP  (cytosol)
   Genes: NZ_LN831024_1_4625
   Rhea 31227, 31228; KEGG R05032, R06174; MetaNetX MNXR139325

16. Ethanolamine ammonia-lyase, EC 4.3.1.7
   Ethanolamine → Acetaldehyde + Ammonium  (cytosol)
   Genes: NZ_LN831024_1_920 and NZ_LN831024_1_921
   Rhea 15313, 15314; KEGG R00749; MetaNetX MNXR97968

17. Fatty-acid-CoA ligase (decanoate transport via vectoral Co-A coupling)
   ATP [cytosol] + CoA [cytosol] + Decanoate (n-C10:0) [periplasm] + H+ [periplasm] → AMP [cytosol] + Decanoyl-CoA (n-C10:0CoA) [cytosol] + H+ [cytosol] + Diphosphate [cytosol]
   Genes: NZ_LN831024_1_1667 or NZ_LN831024_1_1668 or NZ_LN831024_1_2449
   MetaNetX MNXR99142

18. Fatty-acid-CoA thioesterase (decanoate), EC 3.1.2.2
   Decanoyl-CoA (n-C10:0CoA) + H2O → CoA + Decanoate (n-C10:0) + H+  (cytosol)
   Genes: NZ_LN831024_1_1003
   MetaNetX MNXR99127

19. Fatty-acid-CoA ligase (dodecanoate transport via vectoral Co-A coupling)
   ATP [cytosol] + CoA [cytosol] + Dodecanoate (n-C12:0) [periplasm] + H+ [periplasm] → AMP [cytosol] + Dodecanoyl-CoA (n-C12:0CoA) [cytosol] + H+ [cytosol] + Diphosphate [cytosol]
   Genes: NZ_LN831024_1_1667 or NZ_LN831024_1_1668 or NZ_LN831024_1_2449
   MetaNetX MNXR99144

20. Fatty-acid-CoA thioesterase (dodecanoate), EC 3.1.2.2
   Dodecanoyl-CoA (n-C12:0CoA) + H2O → CoA + Dodecanoate (n-C12:0) + H+  (cytosol)
   Genes: NZ_LN831024_1_1003
   MetaNetX MNXR99128

21. Fatty-acid-CoA ligase (tetradecanoate transport via vectoral Co-A coupling)
   ATP [cytosol] + CoA [cytosol] + H+ [periplasm] + Tetradecanoate (n-C14:0) [periplasm] → AMP [cytosol] + H+ [cytosol] + Diphosphate [cytosol] + Tetradecanoyl-CoA (n-C14:0CoA) [cytosol]
   Genes: NZ_LN831024_1_1667 or NZ_LN831024_1_1668 or NZ_LN831024_1_2449
   MetaNetX MNXR99147

22. Fatty-acid-CoA thioesterase (tetradecanoate), EC 3.1.2.2
   H2O + Tetradecanoyl-CoA (n-C14:0CoA) → CoA + H+ + Tetradecanoate (n-C14:0)  (cytosol)
   Genes: NZ_LN831024_1_1003
   MetaNetX MNXR99129

23. Fatty-acid-CoA ligase (tetradecenoate transport via vectoral Co-A coupling)
   ATP [cytosol] + CoA [cytosol] + H+ [periplasm] + Tetradecenoate (n-C14:1) [periplasm] → AMP [cytosol] + H+ [cytosol] + Diphosphate [cytosol] + Tetradecenoyl-CoA (n-C14:1CoA) [cytosol]
   Genes: NZ_LN831024_1_1667 or NZ_LN831024_1_1668 or NZ_LN831024_1_2449
   MetaNetX MNXR99149

24. Fatty-acid-CoA thioesterase (tetradecenoate)
   H2O + Tetradecenoyl-CoA (n-C14:1CoA) → CoA + H+ + Tetradecenoate (n-C14:1)  (cytosol)
   Genes: NZ_LN831024_1_1003
   MetaNetX MNXR99130

25. Fatty-acid-CoA ligase (hexadecanoate transport via vectoral Co-A coupling)
   ATP [cytosol] + CoA [cytosol] + H+ [periplasm] + Hexadecanoate (n-C16:0) [periplasm] → AMP [cytosol] + H+ [cytosol] + Palmitoyl-CoA (n-C16:0CoA) [cytosol] + Diphosphate [cytosol]
   Genes: NZ_LN831024_1_1667 or NZ_LN831024_1_1668 or NZ_LN831024_1_2449
   Rhea 51716, 51717; MetaNetX MNXR99155

26. Fatty-acid-CoA thioesterase (hexadecanoate), EC 3.1.2.2, 3.1.2.22
   H2O + Palmitoyl-CoA (n-C16:0CoA) → CoA + H+ + Hexadecanoate (n-C16:0)  (cytosol)
   Genes: NZ_LN831024_1_1003 or NZ_LN831024_1_5363
   Rhea 16645, 16646; KEGG R01274; MetaNetX MNXR99131

27. Fatty-acid-CoA ligase (hexadecenoate transport via vectoral Co-A coupling)
   ATP [cytosol] + CoA [cytosol] + H+ [periplasm] + Hexadecenoate (n-C16:1) [periplasm] → AMP [cytosol] + H+ [cytosol] + Hexadecenoyl-CoA (n-C16:1CoA) [cytosol] + Diphosphate [cytosol]
   Genes: NZ_LN831024_1_1667 or NZ_LN831024_1_1668 or NZ_LN831024_1_2449
   MetaNetX MNXR99158

28. Fatty-acid-CoA thioesterase (hexadecenoate)
   H2O + Hexadecenoyl-CoA (n-C16:1CoA) → CoA + H+ + Hexadecenoate (n-C16:1)  (cytosol)
   Genes: NZ_LN831024_1_1003
   MetaNetX MNXR99132

29. Fatty-acid-CoA ligase (octadecanoate transport via vectoral Co-A coupling)
   ATP [cytosol] + CoA [cytosol] + H+ [periplasm] + Octadecanoate (n-C18:0) [periplasm] → AMP [cytosol] + H+ [cytosol] + Diphosphate [cytosol] + Stearoyl-CoA (n-C18:0CoA) [cytosol]
   Genes: NZ_LN831024_1_1667 or NZ_LN831024_1_1668 or NZ_LN831024_1_2449
   Rhea 51720, 51721; MetaNetX MNXR99167

30. Fatty-acid-CoA thioesterase (octadecanoate), EC 3.1.2.2
   H2O + Stearoyl-CoA (n-C18:0CoA) → CoA + H+ + Octadecanoate (n-C18:0)  (cytosol)
   Genes: NZ_LN831024_1_1003
   Rhea 30139, 30140; KEGG R08174; MetaNetX MNXR99133

31. Fatty-acid-CoA ligase (octadecenoate transport via vectoral Co-A coupling)
   ATP [cytosol] + CoA [cytosol] + H+ [periplasm] + Octadecenoate (n-C18:1) [periplasm] → AMP [cytosol] + H+ [cytosol] + Octadecenoyl-CoA (n-C18:1CoA) [cytosol] + Diphosphate [cytosol]
   Genes: NZ_LN831024_1_1667 or NZ_LN831024_1_1668 or NZ_LN831024_1_2449
   MetaNetX MNXR99173

32. Fatty-acid-CoA thioesterase (octadecenoate)
   H2O + Octadecenoyl-CoA (n-C18:1CoA) → CoA + H+ + Octadecenoate (n-C18:1)  (cytosol)
   Genes: NZ_LN831024_1_1003
   MetaNetX MNXR99134

33. Fatty-acid-CoA ligase (hexanoate transport via vectoral Co-A coupling)
   ATP [cytosol] + CoA [cytosol] + H+ [periplasm] + Hexanoate (n-C6:0) [periplasm] → AMP [cytosol] + H+ [cytosol] + Hexanoyl-CoA (n-C6:0CoA) [cytosol] + Diphosphate [cytosol]
   Genes: NZ_LN831024_1_1667 or NZ_LN831024_1_1668 or NZ_LN831024_1_2449
   MetaNetX MNXR99204

34. Fatty-acid-CoA thioesterase (hexanoate)
   H2O + Hexanoyl-CoA (n-C6:0CoA) → CoA + H+ + Hexanoate (n-C6:0)  (cytosol)
   Genes: NZ_LN831024_1_1003
   MetaNetX MNXR99139

35. Fatty-acid-CoA ligase (octanoate transport via vectoral Co-A coupling)
   ATP [cytosol] + CoA [cytosol] + H+ [periplasm] + Octanoate (n-C8:0) [periplasm] → AMP [cytosol] + H+ [cytosol] + Octanoyl-CoA (n-C8:0CoA) [cytosol] + Diphosphate [cytosol]
   Genes: NZ_LN831024_1_1667 or NZ_LN831024_1_1668 or NZ_LN831024_1_2449
   Rhea 51824, 51825; MetaNetX MNXR99206

36. Fatty-acid-CoA thioesterase (octanoate)
   H2O + Octanoyl-CoA (n-C8:0CoA) → CoA + H+ + Octanoate (n-C8:0)  (cytosol)
   Genes: NZ_LN831024_1_1003
   Rhea 30143, 30144; MetaNetX MNXR99140

37. Glucosamine-1-phosphate N-acetyltransferase, EC 2.3.1.157, 2.3.1.4
   Acetyl-CoA + D-Glucosamine 1-phosphate → N-Acetyl-D-glucosamine 1-phosphate + CoA + H+  (cytosol)
   Genes: NZ_LN831024_1_5817
   MetaNetX MNXR99841

38. UDP-N-acetylglucosamine diphosphorylase, EC 2.7.7.23
   N-Acetyl-D-glucosamine 1-phosphate + H+ + UTP → Diphosphate + UDP-N-acetyl-D-glucosamine  (cytosol)
   Genes: NZ_LN831024_1_5817
   MetaNetX MNXR105033

39. UDP-N-acetylglucosamine 1-carboxyvinyltransferase, EC 2.5.1.7
   Phosphoenolpyruvate + UDP-N-acetyl-D-glucosamine → Phosphate + UDP-N-acetyl-3-O-(1-carboxyvinyl)-D-glucosamine  (cytosol)
   Genes: NZ_LN831024_1_4663
   Rhea 18681, 18682; KEGG R00660; MetaNetX MNXR105032

40. UDP-N-acetylenolpyruvoylglucosamine reductase, EC 1.3.1.98
   H+ + NADPH + UDP-N-acetyl-3-O-(1-carboxyvinyl)-D-glucosamine → NADP+ + UDP-N-acetylmuramate  (cytosol)
   Genes: NZ_LN831024_1_1990 or NZ_LN831024_1_5616
   Rhea 12248, 12249; KEGG R03192; MetaNetX MNXR141027

41. UDP-N-acetylmuramoyl-L-alanine synthetase, EC 6.3.2.8
   L-Alanine + ATP + UDP-N-acetylmuramate → ADP + H+ + Phosphate + UDP-N-acetylmuramoyl-L-alanine  (cytosol)
   Genes: NZ_LN831024_1_4624 or NZ_LN831024_1_925
   Rhea 23372, 23373; KEGG R03193; MetaNetX MNXR141024

42. UDP-N-acetylmuramoyl-L-alanyl-D-glutamate synthetase, EC 6.3.2.9
   ATP + D-Glutamate + UDP-N-acetylmuramoyl-L-alanine → ADP + H+ + Phosphate + UDP-N-acetylmuramoyl-L-alanyl-D-glutamate  (cytosol)
   Genes: NZ_LN831024_1_4627
   Rhea 16429, 16430; KEGG R02783; MetaNetX MNXR105038

43. UDP-N-acetylmuramoyl-L-alanyl-D-glutamyl-meso-2,6-diaminopimelate synthetase, EC 6.3.2.13
   Meso-2,6-Diaminoheptanedioate + ATP + UDP-N-acetylmuramoyl-L-alanyl-D-glutamate → ADP + H+ + Phosphate + UDP-N-acetylmuramoyl-L-alanyl-D-gamma-glutamyl-meso-2,6-diaminopimelate  (cytosol)
   Genes: NZ_LN831024_1_4630
   MetaNetX MNXR105013

44. UTP-glucose-1-phosphate uridylyltransferase (irreversible), EC 2.7.7.64, 2.7.7.9
   D-Glucose 1-phosphate + H+ + UTP → Diphosphate + UDPglucose  (cytosol)
   Genes: NZ_LN831024_1_3022
   Rhea 19889, 19890; KEGG R00289; MetaNetX MNXR143121

45. Glutamine-fructose-6-phosphate transaminase, EC 2.6.1.16
   D-Fructose 6-phosphate + L-Glutamine → D-Glucosamine 6-phosphate + L-Glutamate  (cytosol)
   Genes: NZ_LN831024_1_1196 or NZ_LN831024_1_5814
   MetaNetX MNXR100107

46. Phosphoglucosamine mutase, EC 5.4.2.10
   D-Glucosamine 1-phosphate ⇌ D-Glucosamine 6-phosphate  (cytosol)
   Genes: NZ_LN831024_1_4974 or NZ_LN831024_1_5583
   Rhea 23424, 23425; KEGG R02060; MetaNetX MNXR102526

47. Glutamate racemase, EC 5.1.1.3
   D-Glutamate ⇌ L-Glutamate  (cytosol)
   Genes: NZ_LN831024_1_4883
   Rhea 12813, 12814; KEGG R00260; MetaNetX MNXR100288

48. Mannose-1-phosphate guanylyltransferase (GDP), EC 2.7.7.22
   GDP + H+ + D-Mannose 1-phosphate → GDP-D-mannose + Phosphate  (cytosol)
   Genes: NZ_LN831024_1_1412 or NZ_LN831024_1_2786
   Rhea 12905, 12906; KEGG R00883; MetaNetX MNXR101376

49. Myo-inositol 1-phosphatase, EC 3.1.3.25
   H2O + 1D-myo-Inositol 1-phosphate → Myo-Inositol + Phosphate  (cytosol)
   Genes: NZ_LN831024_1_1130
   Rhea 27670, 27671; KEGG R01185; MetaNetX MNXR101570

50. Undecaprenyl-diphosphatase
   H2O + Undecaprenyl diphosphate → H+ + Phosphate + Undecaprenyl phosphate  (cytosol)
   Genes: NZ_LN831024_1_3089
   Rhea 17069, 17070; MetaNetX MNXR105042

Boundary reactions, extracellular space, leaves the system: Undecaprenyl phosphate.

Subsystem: Cell Envelope Biosynthesis